BO (cumbof/muODE): MUC-GLYCAN DEG
Organism: an organism or community that the file does not name
77 reactions and 48 genes.

1. chitobiose N-acetylglucosaminohydrolase (rxn00016_c0), EC 3.2.1.52
   H2O + Chitobiose => 2 N-Acetyl-D-glucosamine  (cytosol)
   Genes: CP012938_1_1224 or CP012938_1_1670 or CP012938_1_1975 or CP012938_1_2253 or CP012938_1_2395 or CP012938_1_311 or CP012938_1_312 or CP012938_1_3357 or CP012938_1_3729 or CP012938_1_3910 or CP012938_1_4493

2. Galactosylglycerol galactohydrolase (rxn00819_c0), EC 3.2.1.22
   H2O + Galactosylglycerol => Glycerol + Galactose  (cytosol)
   Genes: CP012938_1_2387 or CP012938_1_2463 or CP012938_1_2665 or CP012938_1_2866 or CP012938_1_3105 or CP012938_1_3485 or CP012938_1_3656 or CP012938_1_3713 or CP012938_1_3745 or CP012938_1_4038 or CP012938_1_4692 or CP012938_1_9 or CP012938_1_945

3. 3-O-alpha-D-Galactosyl-1D-myo-inositol galactohydrolase (rxn00890_c0), EC 3.2.1.22
   H2O + Galactinol => Galactose + L-Inositol  (cytosol)
   Genes: CP012938_1_2387 or CP012938_1_2463 or CP012938_1_2665 or CP012938_1_2866 or CP012938_1_3105 or CP012938_1_3485 or CP012938_1_3656 or CP012938_1_3713 or CP012938_1_3745 or CP012938_1_4038 or CP012938_1_4692 or CP012938_1_9 or CP012938_1_945

4. Epimelibiose galactohydrolase (rxn00977_c0), EC 3.2.1.22
   H2O + Epimelibiose => Galactose + D-Mannose  (cytosol)
   Genes: CP012938_1_2387 or CP012938_1_2463 or CP012938_1_2665 or CP012938_1_2866 or CP012938_1_3105 or CP012938_1_3485 or CP012938_1_3656 or CP012938_1_3713 or CP012938_1_3745 or CP012938_1_4038 or CP012938_1_4692 or CP012938_1_9 or CP012938_1_945

5. glycosyl hydrolase family 35 protein (rxn01228_c0), EC 3.2.1.23
   H2O + Lactose-6-phosphate => Phosphate + LACT  (cytosol)
   Genes: CP012938_1_1669 or CP012938_1_2272 or CP012938_1_2469 or CP012938_1_2475 or CP012938_1_2499 or CP012938_1_2520 or CP012938_1_3004 or CP012938_1_3044 or CP012938_1_33 or CP012938_1_3398 or CP012938_1_3710 or CP012938_1_3737 or CP012938_1_3835 or CP012938_1_4327 or CP012938_1_4438 or CP012938_1_4528 or CP012938_1_4796 or CP012938_1_653 or CP012938_1_654 or CP012938_1_673

6. Lactose galactohydrolase (rxn00816_c0), EC 3.2.1.23
   H2O + LACT => D-Glucose + Galactose  (cytosol)
   Genes: CP012938_1_1669 or CP012938_1_2272 or CP012938_1_2469 or CP012938_1_2499 or CP012938_1_2520 or CP012938_1_3004 or CP012938_1_3044 or CP012938_1_33 or CP012938_1_3398 or CP012938_1_3710 or CP012938_1_3835 or CP012938_1_4327 or CP012938_1_4438 or CP012938_1_4528 or CP012938_1_4796 or CP012938_1_653

7. Lactose galactohydrolase (rxn15230_c0), EC 3.2.1.23
   H2O + LACT => Galactose + ALPHA-D-GLUCOSE  (cytosol)
   Genes: CP012938_1_1669 or CP012938_1_2272 or CP012938_1_2469 or CP012938_1_2499 or CP012938_1_2520 or CP012938_1_3004 or CP012938_1_3044 or CP012938_1_33 or CP012938_1_3398 or CP012938_1_3710 or CP012938_1_3835 or CP012938_1_4327 or CP012938_1_4438 or CP012938_1_4528 or CP012938_1_4796 or CP012938_1_653

8. Melibiitol galactohydrolase (rxn02093_c0), EC 3.2.1.22
   H2O + Melibiitol => Galactose + Sorbitol  (cytosol)
   Genes: CP012938_1_2387 or CP012938_1_2463 or CP012938_1_2665 or CP012938_1_2866 or CP012938_1_3105 or CP012938_1_3485 or CP012938_1_3656 or CP012938_1_3713 or CP012938_1_3745 or CP012938_1_4038 or CP012938_1_4692 or CP012938_1_9 or CP012938_1_945

9. D-Galactosyl-D-galactosyl-D-glucosyl-N-acylsphingosine (rxn02492_c0), EC 3.2.1.22
   H2O + D-Galactosyl-D-galactosyl-D-glucosyl-N-acylsphingosine => Galactose + LacCer  (cytosol)
   Genes: CP012938_1_2387 or CP012938_1_2463 or CP012938_1_2665 or CP012938_1_2866 or CP012938_1_3105 or CP012938_1_3485 or CP012938_1_3656 or CP012938_1_3713 or CP012938_1_3745 or CP012938_1_4038 or CP012938_1_4692 or CP012938_1_9 or CP012938_1_945

10. beta-D-Galactosyl-1,4-beta-D-glucosylceramide galactohydrolase (rxn02409_c0), EC 3.2.1.23
   H2O + LacCer => beta D-Galactose + Glucocerebroside  (cytosol)
   Genes: CP012938_1_1669 or CP012938_1_2272 or CP012938_1_2469 or CP012938_1_2475 or CP012938_1_2499 or CP012938_1_2520 or CP012938_1_3004 or CP012938_1_3044 or CP012938_1_33 or CP012938_1_3398 or CP012938_1_3710 or CP012938_1_3737 or CP012938_1_3835 or CP012938_1_4327 or CP012938_1_4438 or CP012938_1_4528 or CP012938_1_4796 or CP012938_1_653 or CP012938_1_654 or CP012938_1_673

11. beta-D-Galactosyl-1,4-beta-D-glucosylceramide galactohydrolase (rxn11567_c0), EC 3.2.1.23
   H2O + LacCer => Galactose + Glucocerebroside  (cytosol)
   Genes: CP012938_1_1669 or CP012938_1_2272 or CP012938_1_2469 or CP012938_1_2475 or CP012938_1_2499 or CP012938_1_2520 or CP012938_1_3004 or CP012938_1_3044 or CP012938_1_33 or CP012938_1_3398 or CP012938_1_3710 or CP012938_1_3737 or CP012938_1_3835 or CP012938_1_4327 or CP012938_1_4438 or CP012938_1_4528 or CP012938_1_4796 or CP012938_1_653 or CP012938_1_654 or CP012938_1_673

12. R06099 (rxn15402_c0), EC 3.2.1.23
   H2O + LacCer => Glucocerebroside + alpha-D-Galactose  (cytosol)
   Genes: CP012938_1_1669 or CP012938_1_2272 or CP012938_1_2469 or CP012938_1_2475 or CP012938_1_2499 or CP012938_1_2520 or CP012938_1_3004 or CP012938_1_3044 or CP012938_1_33 or CP012938_1_3398 or CP012938_1_3710 or CP012938_1_3737 or CP012938_1_3835 or CP012938_1_4327 or CP012938_1_4438 or CP012938_1_4528 or CP012938_1_4796 or CP012938_1_653 or CP012938_1_654 or CP012938_1_673

13. a-galactosidase (stachyose) (rxn02596_c0), EC 3.2.1.22
   H2O + Stachyose => Galactose + Melitose  (cytosol)
   Genes: CP012938_1_2387 or CP012938_1_2463 or CP012938_1_2665 or CP012938_1_2866 or CP012938_1_3105 or CP012938_1_3485 or CP012938_1_3656 or CP012938_1_3713 or CP012938_1_3745 or CP012938_1_4038 or CP012938_1_4692 or CP012938_1_9 or CP012938_1_945

14. Raffinose galactohydrolase (rxn00818_c0), EC 3.2.1.22
   H2O + Melitose => Sucrose + Galactose  (cytosol)
   Genes: CP012938_1_2387 or CP012938_1_2463 or CP012938_1_2665 or CP012938_1_2866 or CP012938_1_3105 or CP012938_1_3485 or CP012938_1_3656 or CP012938_1_3713 or CP012938_1_3745 or CP012938_1_4038 or CP012938_1_4692 or CP012938_1_9 or CP012938_1_945

15. Raffinose galactohydrolase (rxn15140_c0), EC 3.2.1.22
   H2O + Melitose => Sucrose + beta D-Galactose  (cytosol)
   Genes: CP012938_1_2387 or CP012938_1_2463 or CP012938_1_2665 or CP012938_1_2866 or CP012938_1_3105 or CP012938_1_3485 or CP012938_1_3656 or CP012938_1_3713 or CP012938_1_3745 or CP012938_1_4038 or CP012938_1_4692 or CP012938_1_9 or CP012938_1_945

16. Raffinose galactohydrolase (rxn15141_c0), EC 3.2.1.22
   H2O + Melitose => Sucrose + alpha-D-Galactose  (cytosol)
   Genes: CP012938_1_2387 or CP012938_1_2463 or CP012938_1_2665 or CP012938_1_2866 or CP012938_1_3105 or CP012938_1_3485 or CP012938_1_3656 or CP012938_1_3713 or CP012938_1_3745 or CP012938_1_4038 or CP012938_1_4692 or CP012938_1_9 or CP012938_1_945

17. Acylneuraminyl hydrolase (rxn02821_c0), EC 3.2.1.18
   H2O + GM4 => Neu5Ac + Cerebroside  (cytosol)
   Genes: CP012938_1_1516 or CP012938_1_309

18. alpha-galactosidase, putative / melibiase, putative / alpha-D-galactoside galactohydrolase, putative (rxn02822_c0), EC 3.2.1.22
   H2O + Digalactosylceramide <=> Cerebroside + Galactose  (cytosol)
   Genes: CP012938_1_2387 or CP012938_1_2463 or CP012938_1_2665 or CP012938_1_2866 or CP012938_1_3105 or CP012938_1_3485 or CP012938_1_3656 or CP012938_1_3713 or CP012938_1_3745 or CP012938_1_4038 or CP012938_1_4692 or CP012938_1_9 or CP012938_1_945

19. alpha-galactosidase, putative / melibiase, putative / alpha-D-galactoside galactohydrolase, putative (rxn06701_c0), EC 3.2.1.22
   H2O + DGDG <=> Galactose + MGDG  (cytosol)
   Genes: CP012938_1_2387 or CP012938_1_2463 or CP012938_1_2665 or CP012938_1_2866 or CP012938_1_3105 or CP012938_1_3485 or CP012938_1_3656 or CP012938_1_3713 or CP012938_1_3745 or CP012938_1_4038 or CP012938_1_4692 or CP012938_1_9 or CP012938_1_945

20. glycosyl hydrolase family 35 protein (rxn06751_c0), EC 3.2.1.23
   H2O + GM1 <=> Galactose + GM2  (cytosol)
   Genes: CP012938_1_1669 or CP012938_1_2272 or CP012938_1_2469 or CP012938_1_2475 or CP012938_1_2499 or CP012938_1_2520 or CP012938_1_3004 or CP012938_1_3044 or CP012938_1_33 or CP012938_1_3398 or CP012938_1_3710 or CP012938_1_3737 or CP012938_1_3835 or CP012938_1_4327 or CP012938_1_4438 or CP012938_1_4528 or CP012938_1_4796 or CP012938_1_653 or CP012938_1_654 or CP012938_1_673

21. N-Acetyl-D-galactosaminyl-(N-acetylneuraminyl)-D-galactosyl-D- glucosylceramide N-acetylhexosaminohydrolase (rxn06737_c0), EC 3.2.1.52
   H2O + GM2 => N-Acetyl-D-chondrosamine + GM3  (cytosol)
   Genes: CP012938_1_1224 or CP012938_1_1670 or CP012938_1_1975 or CP012938_1_2253 or CP012938_1_2395 or CP012938_1_311 or CP012938_1_312 or CP012938_1_3357 or CP012938_1_3729 or CP012938_1_3910 or CP012938_1_4493

22. rxn06394 (rxn06394_c0), EC 3.2.1.18
   H2O + GM3 => Neu5Ac + LacCer  (cytosol)
   Genes: CP012938_1_1516 or CP012938_1_309

23. R03491 (rxn15404_c0), EC 3.2.1.18
   H2O + GM3 => LacCer + 5-acetamido-3,5-dideoxy-D-glycero-alpha-D-galacto-non-2-ulopyranosonate  (cytosol)
   Genes: CP012938_1_1516 or CP012938_1_309

24. R03491 (rxn15405_c0), EC 3.2.1.18
   H2O + GM3 => LacCer + 5-acetamido-3,5-dideoxy-D-glycero-beta-D-galacto-non-2-ulopyranosonate  (cytosol)
   Genes: CP012938_1_1516 or CP012938_1_309

25. rxn06752 (rxn06752_c0), EC 3.2.1.18
   H2O + GM2 => Neu5Ac + GA2  (cytosol)
   Genes: CP012938_1_1516 or CP012938_1_309

26. beta-D-Galactosyl-1,4-beta-D-glucosylceramide N-acetylhexosaminohydrolase (rxn02495_c0), EC 3.2.1.52
   H2O + GA2 => LacCer + N-Acetyl-D-chondrosamine  (cytosol)
   Genes: CP012938_1_1224 or CP012938_1_1670 or CP012938_1_1975 or CP012938_1_2253 or CP012938_1_2395 or CP012938_1_311 or CP012938_1_312 or CP012938_1_3357 or CP012938_1_3729 or CP012938_1_3910 or CP012938_1_4493

27. beta-D-Galactosyl-1,4-beta-D-glucosylceramide N-acetylhexosaminohydrolase (rxn15406_c0), EC 3.2.1.52
   H2O + GA2 => LacCer + N-Acetyl-beta-D-galactosamine  (cytosol)
   Genes: CP012938_1_1224 or CP012938_1_1670 or CP012938_1_1975 or CP012938_1_2253 or CP012938_1_2395 or CP012938_1_311 or CP012938_1_312 or CP012938_1_3357 or CP012938_1_3729 or CP012938_1_3910 or CP012938_1_4493

28. N-Acetyl-D-galactosaminyl-(N-acetylneuraminyl)-D-galactosyl-D- glucosylceramide N-acetylhexosaminohydrolase (rxn15478_c0), EC 3.2.1.52
   H2O + GM2 => GM3 + N-Acetyl-beta-D-galactosamine  (cytosol)
   Genes: CP012938_1_1224 or CP012938_1_1670 or CP012938_1_1975 or CP012938_1_2253 or CP012938_1_2395 or CP012938_1_311 or CP012938_1_312 or CP012938_1_3357 or CP012938_1_3729 or CP012938_1_3910 or CP012938_1_4493

29. R04634 (rxn15485_c0), EC 3.2.1.18
   H2O + GM2 => GA2 + 5-acetamido-3,5-dideoxy-D-glycero-alpha-D-galacto-non-2-ulopyranosonate  (cytosol)
   Genes: CP012938_1_1516 or CP012938_1_309

30. R04634 (rxn15486_c0), EC 3.2.1.18
   H2O + GM2 => GA2 + 5-acetamido-3,5-dideoxy-D-glycero-beta-D-galacto-non-2-ulopyranosonate  (cytosol)
   Genes: CP012938_1_1516 or CP012938_1_309

31. Trihexosylceramide N-acetylhexosaminohydrolase (rxn02922_c0), EC 3.2.1.52
   H2O + Globoside => N-Acetyl-D-chondrosamine + Trihexosylceramide  (cytosol)
   Genes: CP012938_1_1224 or CP012938_1_1670 or CP012938_1_1975 or CP012938_1_2253 or CP012938_1_2395 or CP012938_1_311 or CP012938_1_312 or CP012938_1_3357 or CP012938_1_3729 or CP012938_1_3910 or CP012938_1_4493

32. peptide-D-galactosyl-N-acetyl-alpha-D-galactosaminyl-L-serine D-galactosyl-N-acetyl-galactosaminohydrolase (rxn03121_c0), EC 3.2.1.97
   H2O + D-Galactosyl-3-(N-acetyl-beta-D-galactosaminyl)-L-serine => L-Serine + D-Galactosyl-3-N-acetyl-beta-D-galactosamine  (cytosol)

33. 3-Ketolactose galactohydrolase (rxn03273_c0), EC 3.2.1.23
   H2O + 3-Ketolactose => beta-D-Glucose + 3-Keto-beta-D-galactose  (cytosol)
   Genes: CP012938_1_1669 or CP012938_1_2272 or CP012938_1_2469 or CP012938_1_2475 or CP012938_1_2499 or CP012938_1_2520 or CP012938_1_3004 or CP012938_1_3044 or CP012938_1_33 or CP012938_1_3398 or CP012938_1_3710 or CP012938_1_3737 or CP012938_1_3835 or CP012938_1_4327 or CP012938_1_4438 or CP012938_1_4528 or CP012938_1_4796 or CP012938_1_653 or CP012938_1_654 or CP012938_1_673

34. Gal-beta1->3GalNAc-beta1->4Gal-beta1->4Glc-beta1->1'Cer galactohydrolase (rxn03462_c0), EC 3.2.1.23
   H2O + GA1 => Galactose + GA2  (cytosol)
   Genes: CP012938_1_1669 or CP012938_1_2272 or CP012938_1_2469 or CP012938_1_2475 or CP012938_1_2499 or CP012938_1_2520 or CP012938_1_3004 or CP012938_1_3044 or CP012938_1_33 or CP012938_1_3398 or CP012938_1_3710 or CP012938_1_3737 or CP012938_1_3835 or CP012938_1_4327 or CP012938_1_4438 or CP012938_1_4528 or CP012938_1_4796 or CP012938_1_653 or CP012938_1_654 or CP012938_1_673

35. Acylneuraminyl hydrolase (rxn03465_c0), EC 3.2.1.18
   H2O + GQ1 => Neu5Ac + GT1b  (cytosol)
   Genes: CP012938_1_1516 or CP012938_1_309

36. rxn03467 (rxn03467_c0), EC 3.2.1.18
   H2O + GT1b => Neu5Ac + GD1b  (cytosol)
   Genes: CP012938_1_1516 or CP012938_1_309

37. R05117 (rxn15517_c0), EC 3.2.1.18
   H2O + GT1b => GD1b + 5-acetamido-3,5-dideoxy-D-glycero-alpha-D-galacto-non-2-ulopyranosonate  (cytosol)
   Genes: CP012938_1_1516 or CP012938_1_309

38. R05117 (rxn15518_c0), EC 3.2.1.18
   H2O + GT1b => GD1b + 5-acetamido-3,5-dideoxy-D-glycero-beta-D-galacto-non-2-ulopyranosonate  (cytosol)
   Genes: CP012938_1_1516 or CP012938_1_309

39. rxn03838 (rxn03838_c0), EC 3.2.1.22
   H2O + Manninotriose => Galactose + Melibiose  (cytosol)
   Genes: CP012938_1_2387 or CP012938_1_2463 or CP012938_1_2665 or CP012938_1_2866 or CP012938_1_3105 or CP012938_1_3485 or CP012938_1_3656 or CP012938_1_3713 or CP012938_1_3745 or CP012938_1_4038 or CP012938_1_4692 or CP012938_1_9 or CP012938_1_945

40. melibiose galactohydrolase (rxn00817_c0), EC 3.2.1.22
   H2O + Melibiose => D-Glucose + Galactose  (cytosol)
   Genes: CP012938_1_2387 or CP012938_1_2463 or CP012938_1_2665 or CP012938_1_2866 or CP012938_1_3105 or CP012938_1_3485 or CP012938_1_3656 or CP012938_1_3713 or CP012938_1_3745 or CP012938_1_4038 or CP012938_1_4692 or CP012938_1_9 or CP012938_1_945

41. alpha-D-galactosidase (rxn15138_c0), EC 3.2.1.22
   H2O + Melibiose => beta-D-Glucose + alpha-D-Galactose  (cytosol)
   Genes: CP012938_1_2387 or CP012938_1_2463 or CP012938_1_2665 or CP012938_1_2866 or CP012938_1_3105 or CP012938_1_3485 or CP012938_1_3656 or CP012938_1_3713 or CP012938_1_3745 or CP012938_1_4038 or CP012938_1_4692 or CP012938_1_9 or CP012938_1_945

42. melibiose galactohydrolase (rxn15139_c0), EC 3.2.1.22
   H2O + Melibiose => ALPHA-D-GLUCOSE + alpha-D-Galactose  (cytosol)
   Genes: CP012938_1_2387 or CP012938_1_2463 or CP012938_1_2665 or CP012938_1_2866 or CP012938_1_3105 or CP012938_1_3485 or CP012938_1_3656 or CP012938_1_3713 or CP012938_1_3745 or CP012938_1_4038 or CP012938_1_4692 or CP012938_1_9 or CP012938_1_945

43. rxn06760 (rxn06760_c0), EC 3.2.1.18
   H2O + GD1a => Neu5Ac + GM1  (cytosol)
   Genes: CP012938_1_1516 or CP012938_1_309

44. D-Galactosyl-N-acetyl-D-galactosaminyl-(N-acetylneuraminyl)-D- galactosyl-D-glucosylceramide galactohydrolase (rxn11612_c0), EC 3.2.1.23
   H2O + GM1 => Galactose + GM2  (cytosol)
   Genes: CP012938_1_1669 or CP012938_1_2272 or CP012938_1_2469 or CP012938_1_2475 or CP012938_1_2499 or CP012938_1_2520 or CP012938_1_3004 or CP012938_1_3044 or CP012938_1_33 or CP012938_1_3398 or CP012938_1_3710 or CP012938_1_3737 or CP012938_1_3835 or CP012938_1_4327 or CP012938_1_4438 or CP012938_1_4528 or CP012938_1_4796 or CP012938_1_653 or CP012938_1_654 or CP012938_1_673

45. D-Galactosyl-N-acetyl-D-galactosaminyl-(N-acetylneuraminyl)-D- galactosyl-D-glucosylceramide galactohydrolase (rxn15483_c0), EC 3.2.1.23
   H2O + GM1 => beta D-Galactose + GM2  (cytosol)
   Genes: CP012938_1_1669 or CP012938_1_2272 or CP012938_1_2469 or CP012938_1_2475 or CP012938_1_2499 or CP012938_1_2520 or CP012938_1_3004 or CP012938_1_3044 or CP012938_1_33 or CP012938_1_3398 or CP012938_1_3710 or CP012938_1_3737 or CP012938_1_3835 or CP012938_1_4327 or CP012938_1_4438 or CP012938_1_4528 or CP012938_1_4796 or CP012938_1_653 or CP012938_1_654 or CP012938_1_673

46. D-Galactosyl-N-acetyl-D-galactosaminyl-(N-acetylneuraminyl)-D- galactosyl-D-glucosylceramide galactohydrolase (rxn15484_c0), EC 3.2.1.23
   H2O + GM1 => GM2 + alpha-D-Galactose  (cytosol)
   Genes: CP012938_1_1669 or CP012938_1_2272 or CP012938_1_2469 or CP012938_1_2475 or CP012938_1_2499 or CP012938_1_2520 or CP012938_1_3004 or CP012938_1_3044 or CP012938_1_33 or CP012938_1_3398 or CP012938_1_3710 or CP012938_1_3737 or CP012938_1_3835 or CP012938_1_4327 or CP012938_1_4438 or CP012938_1_4528 or CP012938_1_4796 or CP012938_1_653 or CP012938_1_654 or CP012938_1_673

47. Digalactosylceramide galactohydrolase (rxn11587_c0), EC 3.2.1.22
   H2O + Digalactosylceramide => Galactose + Cerebroside  (cytosol)
   Genes: CP012938_1_2387 or CP012938_1_2463 or CP012938_1_2665 or CP012938_1_2866 or CP012938_1_3105 or CP012938_1_3485 or CP012938_1_3656 or CP012938_1_3713 or CP012938_1_3745 or CP012938_1_4038 or CP012938_1_4692 or CP012938_1_9 or CP012938_1_945

48. Digalactosyl-diacylglycerol galactohydrolase (rxn11609_c0), EC 3.2.1.22
   H2O + DGDG => Galactose + MGDG  (cytosol)
   Genes: CP012938_1_2387 or CP012938_1_2463 or CP012938_1_2665 or CP012938_1_2866 or CP012938_1_3105 or CP012938_1_3485 or CP012938_1_3656 or CP012938_1_3713 or CP012938_1_3745 or CP012938_1_4038 or CP012938_1_4692 or CP012938_1_9 or CP012938_1_945

49. chitobiose N-acetylglucosaminohydrolase (rxn15005_c0), EC 3.2.1.52
   H2O + Chitobiose => 2 N-Acetyl-beta-D-glucosamine  (cytosol)
   Genes: CP012938_1_1224 or CP012938_1_1670 or CP012938_1_1975 or CP012938_1_2253 or CP012938_1_2395 or CP012938_1_311 or CP012938_1_312 or CP012938_1_3357 or CP012938_1_3729 or CP012938_1_3910 or CP012938_1_4493

50. Galactosylglycerol galactohydrolase (rxn15142_c0), EC 3.2.1.22
   H2O + Galactosylglycerol => Glycerol + beta D-Galactose  (cytosol)
   Genes: CP012938_1_2387 or CP012938_1_2463 or CP012938_1_2665 or CP012938_1_2866 or CP012938_1_3105 or CP012938_1_3485 or CP012938_1_3656 or CP012938_1_3713 or CP012938_1_3745 or CP012938_1_4038 or CP012938_1_4692 or CP012938_1_9 or CP012938_1_945

51. Galactosylglycerol galactohydrolase (rxn15143_c0), EC 3.2.1.22
   H2O + Galactosylglycerol => Glycerol + alpha-D-Galactose  (cytosol)
   Genes: CP012938_1_2387 or CP012938_1_2463 or CP012938_1_2665 or CP012938_1_2866 or CP012938_1_3105 or CP012938_1_3485 or CP012938_1_3656 or CP012938_1_3713 or CP012938_1_3745 or CP012938_1_4038 or CP012938_1_4692 or CP012938_1_9 or CP012938_1_945

52. 1-alpha-D-Galactosyl-myo-inositol galactohydrolase (rxn15152_c0), EC 3.2.1.22
   H2O + Galactinol => L-Inositol + beta D-Galactose  (cytosol)
   Genes: CP012938_1_2387 or CP012938_1_2463 or CP012938_1_2665 or CP012938_1_2866 or CP012938_1_3105 or CP012938_1_3485 or CP012938_1_3656 or CP012938_1_3713 or CP012938_1_3745 or CP012938_1_4038 or CP012938_1_4692 or CP012938_1_9 or CP012938_1_945

53. 1-alpha-D-Galactosyl-myo-inositol galactohydrolase (rxn15153_c0), EC 3.2.1.22
   H2O + Galactinol => L-Inositol + alpha-D-Galactose  (cytosol)
   Genes: CP012938_1_2387 or CP012938_1_2463 or CP012938_1_2665 or CP012938_1_2866 or CP012938_1_3105 or CP012938_1_3485 or CP012938_1_3656 or CP012938_1_3713 or CP012938_1_3745 or CP012938_1_4038 or CP012938_1_4692 or CP012938_1_9 or CP012938_1_945

54. Epimelibiose galactohydrolase (rxn15179_c0), EC 3.2.1.22
   H2O + Epimelibiose => alpha-D-Galactose + ALPHA-D-MANNOSE  (cytosol)
   Genes: CP012938_1_2387 or CP012938_1_2463 or CP012938_1_2665 or CP012938_1_2866 or CP012938_1_3105 or CP012938_1_3485 or CP012938_1_3656 or CP012938_1_3713 or CP012938_1_3745 or CP012938_1_4038 or CP012938_1_4692 or CP012938_1_9 or CP012938_1_945

55. Melibiitol galactohydrolase (rxn15379_c0), EC 3.2.1.22
   H2O + Melibiitol => Sorbitol + beta D-Galactose  (cytosol)
   Genes: CP012938_1_2387 or CP012938_1_2463 or CP012938_1_2665 or CP012938_1_2866 or CP012938_1_3105 or CP012938_1_3485 or CP012938_1_3656 or CP012938_1_3713 or CP012938_1_3745 or CP012938_1_4038 or CP012938_1_4692 or CP012938_1_9 or CP012938_1_945

56. Melibiitol galactohydrolase (rxn15380_c0), EC 3.2.1.22
   H2O + Melibiitol => Sorbitol + alpha-D-Galactose  (cytosol)
   Genes: CP012938_1_2387 or CP012938_1_2463 or CP012938_1_2665 or CP012938_1_2866 or CP012938_1_3105 or CP012938_1_3485 or CP012938_1_3656 or CP012938_1_3713 or CP012938_1_3745 or CP012938_1_4038 or CP012938_1_4692 or CP012938_1_9 or CP012938_1_945

57. R03634 (rxn15417_c0), EC 3.2.1.22
   H2O + Stachyose => Melitose + beta D-Galactose  (cytosol)
   Genes: CP012938_1_2387 or CP012938_1_2463 or CP012938_1_2665 or CP012938_1_2866 or CP012938_1_3105 or CP012938_1_3485 or CP012938_1_3656 or CP012938_1_3713 or CP012938_1_3745 or CP012938_1_4038 or CP012938_1_4692 or CP012938_1_9 or CP012938_1_945

58. R03634 (rxn15418_c0), EC 3.2.1.22
   H2O + Stachyose => Melitose + alpha-D-Galactose  (cytosol)
   Genes: CP012938_1_2387 or CP012938_1_2463 or CP012938_1_2665 or CP012938_1_2866 or CP012938_1_3105 or CP012938_1_3485 or CP012938_1_3656 or CP012938_1_3713 or CP012938_1_3745 or CP012938_1_4038 or CP012938_1_4692 or CP012938_1_9 or CP012938_1_945

59. Acylneuraminyl hydrolase (rxn15442_c0), EC 3.2.1.18
   H2O + GM4 => Cerebroside + 5-acetamido-3,5-dideoxy-D-glycero-alpha-D-galacto-non-2-ulopyranosonate  (cytosol)
   Genes: CP012938_1_1516 or CP012938_1_309

60. Acylneuraminyl hydrolase (rxn15443_c0), EC 3.2.1.18
   H2O + GM4 => Cerebroside + 5-acetamido-3,5-dideoxy-D-glycero-beta-D-galacto-non-2-ulopyranosonate  (cytosol)
   Genes: CP012938_1_1516 or CP012938_1_309

61. Digalactosylceramide galactohydrolase (rxn15444_c0), EC 3.2.1.22
   H2O + Digalactosylceramide => beta D-Galactose + Cerebroside  (cytosol)
   Genes: CP012938_1_2387 or CP012938_1_2463 or CP012938_1_2665 or CP012938_1_2866 or CP012938_1_3105 or CP012938_1_3485 or CP012938_1_3656 or CP012938_1_3713 or CP012938_1_3745 or CP012938_1_4038 or CP012938_1_4692 or CP012938_1_9 or CP012938_1_945

62. Digalactosylceramide galactohydrolase (rxn15445_c0), EC 3.2.1.22
   H2O + Digalactosylceramide => Cerebroside + alpha-D-Galactose  (cytosol)
   Genes: CP012938_1_2387 or CP012938_1_2463 or CP012938_1_2665 or CP012938_1_2866 or CP012938_1_3105 or CP012938_1_3485 or CP012938_1_3656 or CP012938_1_3713 or CP012938_1_3745 or CP012938_1_4038 or CP012938_1_4692 or CP012938_1_9 or CP012938_1_945

63. Trihexosylceramide N-acetylhexosaminohydrolase (rxn15451_c0), EC 3.2.1.52
   H2O + Globoside => Trihexosylceramide + N-Acetyl-beta-D-galactosamine  (cytosol)
   Genes: CP012938_1_1224 or CP012938_1_1670 or CP012938_1_1975 or CP012938_1_2253 or CP012938_1_2395 or CP012938_1_311 or CP012938_1_312 or CP012938_1_3357 or CP012938_1_3729 or CP012938_1_3910 or CP012938_1_4493

64. Digalactosyl-diacylglycerol galactohydrolase (rxn15468_c0), EC 3.2.1.22
   H2O + 2,3-Di-O-acyl-1-O-(6-O-alpha-D-galactosyl-beta-D-galactosyl)-D- glycerol => beta D-Galactose + MGDG  (cytosol)
   Genes: CP012938_1_2387 or CP012938_1_2463 or CP012938_1_2665 or CP012938_1_2866 or CP012938_1_3105 or CP012938_1_3485 or CP012938_1_3656 or CP012938_1_3713 or CP012938_1_3745 or CP012938_1_4038 or CP012938_1_4692 or CP012938_1_9 or CP012938_1_945

65. Digalactosyl-diacylglycerol galactohydrolase (rxn15469_c0), EC 3.2.1.22
   H2O + 2,3-Di-O-acyl-1-O-(6-O-alpha-D-galactosyl-beta-D-galactosyl)-D- glycerol => MGDG + alpha-D-Galactose  (cytosol)
   Genes: CP012938_1_2387 or CP012938_1_2463 or CP012938_1_2665 or CP012938_1_2866 or CP012938_1_3105 or CP012938_1_3485 or CP012938_1_3656 or CP012938_1_3713 or CP012938_1_3745 or CP012938_1_4038 or CP012938_1_4692 or CP012938_1_9 or CP012938_1_945

66. R04650 (rxn15487_c0), EC 3.2.1.18
   H2O + GD1a => GM1 + 5-acetamido-3,5-dideoxy-D-glycero-alpha-D-galacto-non-2-ulopyranosonate  (cytosol)
   Genes: CP012938_1_1516 or CP012938_1_309

67. R04650 (rxn15488_c0), EC 3.2.1.18
   H2O + GD1a => GM1 + 5-acetamido-3,5-dideoxy-D-glycero-beta-D-galacto-non-2-ulopyranosonate  (cytosol)
   Genes: CP012938_1_1516 or CP012938_1_309

68. Gal-beta1->3GalNAc-beta1->4Gal-beta1->4Glc-beta1->1'Cer galactohydrolase (rxn15513_c0), EC 3.2.1.23
   H2O + GA1 => beta D-Galactose + GA2  (cytosol)
   Genes: CP012938_1_1669 or CP012938_1_2272 or CP012938_1_2469 or CP012938_1_2475 or CP012938_1_2499 or CP012938_1_2520 or CP012938_1_3004 or CP012938_1_3044 or CP012938_1_33 or CP012938_1_3398 or CP012938_1_3710 or CP012938_1_3737 or CP012938_1_3835 or CP012938_1_4327 or CP012938_1_4438 or CP012938_1_4528 or CP012938_1_4796 or CP012938_1_653 or CP012938_1_654 or CP012938_1_673

69. Gal-beta1->3GalNAc-beta1->4Gal-beta1->4Glc-beta1->1'Cer galactohydrolase (rxn15514_c0), EC 3.2.1.23
   H2O + GA1 => GA2 + alpha-D-Galactose  (cytosol)
   Genes: CP012938_1_1669 or CP012938_1_2272 or CP012938_1_2469 or CP012938_1_2475 or CP012938_1_2499 or CP012938_1_2520 or CP012938_1_3004 or CP012938_1_3044 or CP012938_1_33 or CP012938_1_3398 or CP012938_1_3710 or CP012938_1_3737 or CP012938_1_3835 or CP012938_1_4327 or CP012938_1_4438 or CP012938_1_4528 or CP012938_1_4796 or CP012938_1_653 or CP012938_1_654 or CP012938_1_673

70. Acylneuraminyl hydrolase (rxn15515_c0), EC 3.2.1.18
   H2O + GQ1 => GT1b + 5-acetamido-3,5-dideoxy-D-glycero-alpha-D-galacto-non-2-ulopyranosonate  (cytosol)
   Genes: CP012938_1_1516 or CP012938_1_309

71. Acylneuraminyl hydrolase (rxn15516_c0), EC 3.2.1.18
   H2O + GQ1 => GT1b + 5-acetamido-3,5-dideoxy-D-glycero-beta-D-galacto-non-2-ulopyranosonate  (cytosol)
   Genes: CP012938_1_1516 or CP012938_1_309

72. R05549 (rxn15541_c0), EC 3.2.1.22
   H2O + Manninotriose => Melibiose + alpha-D-Galactose  (cytosol)
   Genes: CP012938_1_2387 or CP012938_1_2463 or CP012938_1_2665 or CP012938_1_2866 or CP012938_1_3105 or CP012938_1_3485 or CP012938_1_3656 or CP012938_1_3713 or CP012938_1_3745 or CP012938_1_4038 or CP012938_1_4692 or CP012938_1_9 or CP012938_1_945

73. N-acetylglucosaminidase, extracellular (rxn90027_c0), EC 3.2.1.49
   H2O + N-Acetyl-beta-D-glucosaminyl-1,6-(N-acetyl-beta-D-glucosaminyl-1,3)- N-acetyl-D-galactosaminyl-R => N-Acetyl-D-glucosamine + N-Acetyl-beta-D-glucosaminyl-1,3-N-acetyl-D-galactosaminyl-R  (extracellular space)
   Genes: CP012938_1_4441 or CP012938_1_4442

74. N-acetylglucosaminidase, extracellular (rxn90026_c0), EC 3.2.1.49
   H2O + N-Acetyl-beta-D-glucosaminyl-1,3-N-acetyl-D-galactosaminyl-R => N-Acetyl-D-glucosamine + -[GalNAc(alpha1->O)]Ser-  (extracellular space)
   Genes: CP012938_1_4441 or CP012938_1_4442

75. N-acetylglucosaminidase, extracellular (rxn90028_c0), EC 3.2.1.49
   H2O + -[GalNAc(alpha1->O)]Ser- => N-Acetyl-D-chondrosamine + Protein-Linked Serine Or Threonine Residue (O-Glycosylation Site)-e0  (extracellular space)
   Genes: CP012938_1_4441 or CP012938_1_4442

76. 3’-Sialyllactose hydrolase (rxn90134_c0), EC 3.2.1.18
   H2O + 3'-sialyllactose-c0 => LACT + Neu5Ac  (cytosol)
   Genes: CP012938_1_1516 or CP012938_1_309

77. 6’-Sialyllactose hydrolase (rxn90135_c0), EC 3.2.1.18
   H2O + 6'-sialyllactose-c0 => LACT + Neu5Ac  (cytosol)
   Genes: CP012938_1_1516 or CP012938_1_309

Genes: CP012938_1_1224, CP012938_1_1670, CP012938_1_1975, CP012938_1_2253, CP012938_1_2395, CP012938_1_311, CP012938_1_312, CP012938_1_3357, CP012938_1_3729, CP012938_1_3910, CP012938_1_4493, CP012938_1_1669, CP012938_1_2272, CP012938_1_2469, CP012938_1_2499, CP012938_1_2520, CP012938_1_3004, CP012938_1_3044, CP012938_1_33, CP012938_1_3398, CP012938_1_3710, CP012938_1_3835, CP012938_1_4327, CP012938_1_4438, CP012938_1_4528, CP012938_1_4796, CP012938_1_653, CP012938_1_2387, CP012938_1_2463, CP012938_1_2665, CP012938_1_2866, CP012938_1_3105, CP012938_1_3485, CP012938_1_3656, CP012938_1_3713, CP012938_1_3745, CP012938_1_4038, CP012938_1_4692, CP012938_1_9, CP012938_1_945, CP012938_1_2475, CP012938_1_3737, CP012938_1_654, CP012938_1_673, CP012938_1_1516, CP012938_1_309, CP012938_1_4441, CP012938_1_4442